GCF_002221705.2 (pascalaldo/bigg_models_data): Glycine and Serine Metabolism
Organism: an organism or community that the file does not name
11 reactions and 19 genes.
The model file names no subsystems; reactions are grouped by the subsystem or pathway that their identifiers have in BiGG, VMH, KEGG or MetaCyc, so a group may be only a fragment of its pathway.

1. 4-hydroxy-L-threonine aldolase
   4-Hydroxy-L-threonine ⇌ Glycolaldehyde + Glycine  (cytosol)

2. Glycine hydroxymethyltransferase, reversible, EC 2.1.2.1
   L-Serine + 5,6,7,8-Tetrahydrofolate ⇌ Glycine + H2O + 5,10-Methylenetetrahydrofolate  (cytosol)
   Genes: CLOINNGCF_002221705_14620

3. D-serine dehydrogenase
   NADP+ + D-Serine ⇌ 2-Aminomalonate semialdehyde + H+ + NADPH  (cytosol)
   Genes: CLOINNGCF_002221705_13190

4. L-serine dehydrogenase, EC 1.1.1.276
   NADP+ + L-Serine ⇌ 2-Aminomalonate semialdehyde + H+ + NADPH  (cytosol)
   Genes: CLOINNGCF_002221705_00430 or CLOINNGCF_002221705_13190

5. Glycerate kinase, EC 2.7.1.165, 2.7.1.31
   ATP + (R)-Glycerate → D-Glycerate 2-phosphate + ADP + H+  (cytosol)
   Genes: CLOINNGCF_002221705_10120

6. Homoserine dehydrogenase  NADH   irreversible, EC 1.1.1.3
   L-Aspartate 4-semialdehyde + H+ + NADH → L-Homoserine + NAD+  (cytosol)
   Genes: CLOINNGCF_002221705_20410

7. Phosphoglycerate dehydrogenase, EC 1.1.1.95
   3-Phospho-D-glycerate + NAD+ → 3-Phosphohydroxypyruvate + H+ + NADH  (cytosol)
   Genes: CLOINNGCF_002221705_11160 or CLOINNGCF_002221705_12720 or CLOINNGCF_002221705_14840 or CLOINNGCF_002221705_14890 or CLOINNGCF_002221705_17800 or CLOINNGCF_002221705_21420 or (CLOINNGCF_002221705_12720 and CLOINNGCF_002221705_18400)

8. Phosphoserine transaminase, EC 2.6.1.52
   3-Phosphohydroxypyruvate + L-Glutamate → 2-Oxoglutarate + O-Phospho-L-serine  (cytosol)
   Genes: CLOINNGCF_002221705_21415

9. Phosphoserine phosphatase (L-serine), EC 3.1.3.3
   H2O + O-Phospho-L-serine → Phosphate + L-Serine  (cytosol)
   Genes: CLOINNGCF_002221705_09705

10. L-serine deaminase, EC 4.3.1.15, 4.3.1.17, 4.3.1.19
   L-Serine → Ammonium + Pyruvate  (cytosol)
   Genes: CLOINNGCF_002221705_02965 or CLOINNGCF_002221705_06750 or CLOINNGCF_002221705_09070

11. L-threonine dehydrogenase, EC 1.1.1.103
   NAD+ + L-Threonine → L-2-Amino-3-oxobutanoate + H+ + NADH  (cytosol)
   Genes: CLOINNGCF_002221705_15605 or CLOINNGCF_002221705_16070